Glycolysis / Gluconeogenesis in an organism that the file does not name
Subsystem of Eubacterium_biforme (ChildrenGutMicrobialGEMs), a genome-scale metabolic model of an organism that the file does not name. It holds 16 reactions.

1. 2-Phospho-D-glycerate hydro-lyase (rxn00459), EC 4.2.1.11
   2-Phospho-D-glycerate <=> H2O + Phosphoenolpyruvate  (cytosol)

2. ATP:pyruvate O2-phosphotransferase (rxn00148), EC 2.7.1.40
   ATP + Pyruvate <=> ADP + Phosphoenolpyruvate  (cytosol)

3. ATP:oxaloacetate carboxy-lyase (transphosphorylating) (rxn00247), EC 4.1.1.49
   H+ + ATP + Oxaloacetate <=> ADP + CO2 + Phosphoenolpyruvate  (cytosol)

4. Arbutin 6-phosphate glucohydrolase (rxn03481), EC 3.2.1.86
   H2O + Arbutin-6P => beta-D-Glucose 6-phosphate + Quinol  (cytosol)

5. beta-D-Glucose 6-phosphate ketol-isomerase (rxn02380), EC 5.3.1.9
   beta-D-Glucose 6-phosphate <=> D-fructose-6-phosphate  (cytosol)

6. ATP:D-glucose 6-phosphotransferase (rxn01169), EC 2.7.1.1
   ATP + beta-D-Glucose <=> ADP + beta-D-Glucose 6-phosphate  (cytosol)

7. alpha-D-Glucose 6-phosphate ketol-isomerase (rxn01977), EC 5.1.3.15
   D-glucose-6-phosphate <=> beta-D-Glucose 6-phosphate  (cytosol)

8. alpha-D-Glucose 1-epimerase (rxn01171), EC 5.1.3.3
   D-Glucose <=> beta-D-Glucose  (cytosol)

9. (S)-Lactate:NAD+ oxidoreductase (rxn00499), EC 1.1.1.27
   NAD + L-Lactate <=> H+ + NADH + Pyruvate  (cytosol)

10. D-Glyceraldehyde-3-phosphate:NAD+ oxidoreductase(phosphorylating) (rxn00781), EC 1.2.1.12
   NAD + Phosphate + Glyceraldehyde3-phosphate <=> NADH + 1,3-Bisphospho-D-glycerate  (cytosol)

11. ATP:3-phospho-D-glycerate 1-phosphotransferase (rxn01100), EC 2.7.2.3
   H+ + ATP + 3-Phosphoglycerate <=> ADP + 1,3-Bisphospho-D-glycerate  (cytosol)

12. Ethanol:NAD+ oxidoreductase (rxn00543), EC 1.1.1.1
   NAD + Ethanol <=> Acetaldehyde + H+ + NADH  (cytosol)

13. Acetaldehyde:NAD+ oxidoreductase (rxn00506), EC 1.2.1.3
   Acetaldehyde + H2O + NAD => 2 H+ + Acetate + NADH  (cytosol)

14. Salicin 6-phosphate glucohydrolase (rxn03482), EC 3.2.1.86
   H2O + Salicin-6P => beta-D-Glucose 6-phosphate + Saligenin  (cytosol)

15. 2-Phospho-D-glycerate 2,3-phosphomutase (rxn01106), EC 5.4.2.1
   2-Phospho-D-glycerate <=> 3-Phosphoglycerate  (cytosol)

16. D-Glyceraldehyde-3-phosphate ketol-isomerase (rxn00747), EC 5.3.1.1
   Glyceraldehyde3-phosphate <=> Glycerone-phosphate  (cytosol)